NAD metabolism in Escherichia coli 96 0109
Subsystem of AGORA2 Escherichia coli 96 0109, a genome-scale metabolic model of Escherichia coli 96 0109, version 2.01. It holds 20 reactions and 26 genes.

1. L-aspartate oxidase, EC 1.4.3.16
   L-aspartate + H2O + O2 -> Hydrogen peroxide + Ammonium + Oxaloacetate  (cytosol)
   Genes: BE05_RS18815 or WP_001094279.1

2. L-aspartate oxidase, EC 1.4.3.16
   L-aspartate + Fumarate -> H+ + Iminoaspartate + Succinate  (cytosol)

3. quinolinate synthase, EC 4.1.99.-
   Dihydroxyacetone phosphate + Iminoaspartate -> 2 H2O + phosphate + quinolinate(2-)  (cytosol)
   Genes: 1005414.3.949.peg

4. Nicotinate-Nucleotide Diphosphorylase (Carboxylating), EC 2.4.2.19
   2 H+ + 5-Phospho-alpha-D-ribose 1-diphosphate + quinolinate(2-) -> CO2 + Nicotinate D-ribonucleotide + Diphosphate  (cytosol)
   Genes: 1005414.3.242.peg

5. Nicotinate-Nucleotide Adenylyltransferase, EC 2.7.7.1, 2.7.7.18
   ATP + H+ + Nicotinate D-ribonucleotide -> Deamino-NAD+ + Diphosphate  (cytosol)
   Genes: 1005414.3.840.peg

6. NAD synthase (nh3), EC 6.3.1.5, 6.3.5.1
   ATP + Deamino-NAD+ + Ammonium -> AMP + H+ + NAD+ + Diphosphate  (cytosol)
   Genes: 1005414.3.2433.peg

7. NAD Synthase (Glutamine-Hydrolysing), EC 6.3.5.1
   ATP + Deamino-NAD+ + L-glutamine + H2O -> AMP + L-glutamate + H+ + NAD+ + Diphosphate  (cytosol)
   Genes: WP_000970087.1

8. Nicotinate-nucleotide dimethylbenzimidazole phosphoribosyltransferase, EC 2.4.2.21
   5,6-Dimethylbenzimidazole + Nicotinate D-ribonucleotide -> N1-(5-Phospho-alpha-D-ribosyl)-5,6-dimethylbenzimidazole + H+ + Nicotinate  (cytosol)
   Genes: WP_001193830.1 or BE05_RS15305

9. NAPRTase, EC 2.4.2.11
   H+ + Nicotinate + 5-Phospho-alpha-D-ribose 1-diphosphate -> Nicotinate D-ribonucleotide + Diphosphate  (cytosol)
   Genes: BE05_RS06425 or WP_001301736.1

10. Nicotinate D-Ribonucleotide Phosphohydrolase, EC 3.1.3.-, 3.1.3.5
   H2O + Nicotinate D-ribonucleotide -> Nicotinate D-ribonucleoside + phosphate  (cytosol)
   Genes: BE05_RS03670

11. nucleotide phosphatase, EC 2.4.2.1
   H+ + Nicotinate + alpha-D-Ribose 1-phosphate <-> Nicotinate D-ribonucleoside + phosphate  (cytosol)
   Genes: BE05_RS28785 or WP_000224877.1

12. L-aspartate oxidase, EC 1.4.3.16
   L-aspartate + O2 -> Hydrogen peroxide + H+ + Iminoaspartate  (cytosol)
   Genes: 1005414.3.3392.peg

13. NAD Kinase, EC 2.7.1.23
   ATP + NAD+ -> ADP + H+ + NADP+  (cytosol)
   Genes: BE05_RS19005

14. NAD kinase (dTTP), EC 2.7.1.23
   dTTP + NAD+ -> dTDP + H+ + NADP+  (cytosol)
   Genes: BE05_RS19005

15. NADP phosphatase, EC 3.1.3.-, 3.1.3.1, 3.1.3.2
   H2O + NADP+ -> NAD+ + phosphate  (cytosol)
   Genes: WP_001302045.1

16. nicotinamide-nucleotide adenylyltransferase, EC 2.7.7.1, 2.7.7.18
   ATP + H+ + NMN -> NAD+ + Diphosphate  (cytosol)
   Genes: BE05_RS28815 or BE05_RS04480

17. NMN phosphatase, EC 3.1.3.2
   ADP + H+ + NMN -> ATP + N-Ribosylnicotinamide  (cytosol)
   Genes: BE05_RS28815 or BE05_RS00935

18. Purine-Nucleoside Phosphorylase, EC 2.4.2.-, 2.4.2.1
   phosphate + N-Ribosylnicotinamide <-> H+ + Nicotinamide + alpha-D-Ribose 1-phosphate  (cytosol)
   Genes: BE05_RS28785 or WP_000224877.1

19. nicotinamidase, EC 3.5.1.19
   H2O + Nicotinamide -> Nicotinate + Ammonium  (cytosol)
   Genes: BE05_RS13970

20. NAD(P) transhydrogenase (B-specific), EC 1.6.1.1
   NAD+ + NADPH <-> NADH + NADP+  (cytosol)
   Genes: (BE05_RS26580 or WP_001120807.1) or BE05_RS13095 or (BE05_RS13090 or WP_000014036.1)

Genes: BE05_RS18815, WP_001094279.1, 1005414.3.3392.peg, BE05_RS19005, WP_001302045.1, 1005414.3.2433.peg, WP_000970087.1, BE05_RS06425, WP_001301736.1, BE05_RS28815, BE05_RS04480, BE05_RS00935, BE05_RS13970, 1005414.3.840.peg, WP_001193830.1, BE05_RS15305, 1005414.3.242.peg, BE05_RS28785, WP_000224877.1, BE05_RS03670, 1005414.3.949.peg, BE05_RS26580, WP_001120807.1, BE05_RS13095, BE05_RS13090, WP_000014036.1